Lactobacillus aviarius strain UMNLAv7 (Tjmoutinho/Lactobacillus): Glutathione metabolism
Organism: Ligilactobacillus aviarius
4 reactions and 2 genes.
The model file names no subsystems; reactions are grouped by the subsystem or pathway that their identifiers have in BiGG, VMH, KEGG or MetaCyc, so a group may be only a fragment of its pathway.

reaction | equation | compartment | EC | gene rule | PMID
rxn00650_c: L-cysteinylglycine dipeptidase | H2O + Cys-Gly <=> Glycine + L-Cysteine | cytosol | 3.4.11.1, 3.4.11.2, 3.4.11.23 | 1606__SBML_DOT8SBML_DOT__peg_._1126 | -
rxn06060_c: Thiosulfate:thiol sulfurtransferase | 2 GSH + H2S2O3 <=> H+ + Sulfite + Oxidized glutathione + H2S | cytosol | 2.8.1.3 | 1606__SBML_DOT8SBML_DOT__peg_._285 | -
rxn00086_c: glutathione:NADP+ oxidoreductase | NADPH + H+ + Oxidized glutathione => NADP + 2 GSH | cytosol | 1.6.4.2, 1.8.1.7 | - | -
rxn00350_c: glutathione gamma-glutamylaminopeptidase | H2O + GSH => L-Glutamate + Cys-Gly | cytosol | 2.3.2.2, 3.4.19.13 | - | -

Genes: 1606__SBML_DOT8SBML_DOT__peg_._1126, 1606__SBML_DOT8SBML_DOT__peg_._285